sucrose degradation VII (sucrose 3-dehydrogenase) in an organism or community that the file does not name
Subsystem of R_intestinalis_L182 (cumbof/muODE), a genome-scale metabolic model of an organism or community that the file does not name. It holds 3 reactions and 1 gene.

1. ATP:D-fructose 6-phosphotransferase, EC 2.7.1.1, 2.7.1.2
   ATP + D-Fructose => H+ + ADP + D-fructose-6-phosphate  (cytosol)
   Genes: LR027880_1_237

2. ATP:D-fructose 6-phosphotransferase, EC 2.7.1.1, 2.7.1.2
   ATP + D-Fructose => H+ + ADP + 6-O-phosphonato-beta-D-fructofuranose  (cytosol)
   Genes: LR027880_1_237

3. ATP:D-fructose 6-phosphotransferase, EC 2.7.1.1, 2.7.1.2
   ATP + FRUCTOSE => H+ + ADP + 6-O-phosphonato-beta-D-fructofuranose  (cytosol)
   Genes: LR027880_1_237